One subsystem of genome-scale metabolic model for Pseudomonas aeruginosa PAO1 (medeirosfilho1/Integration-paeruginosa), a genome-scale metabolic model of Pseudomonas aeruginosa PAO1: 1187 reactions and 49 genes (part 18 of 26).

794. Lipid A GlcNII C3-prime palmitoyltransferase (PC, outer leaflet of ourter membrane)
   Pseudomonas aeruginosa LPS common antigen||modified Lipid A|GlcNI-C2-C12:0-secondary-C12:0(2-OH)|GlcNI-C3-C10:0|GlcNII-C2prime-C12:0-secondary-C12:0|GlcNII-C3prime-C10:0|GlcNI-C1-AraN GlcNII-C1prime-AraN [extracellular] + 1,2-Dihexadecanoyl-sn-glycero-3-phosphocholine [periplasm] -> Pseudomonas aeruginosa LPS common antigen||modified Lipid A|GlcNI-C2-C12:0-secondary-C12:0(2-OH)|GlcNI-C3-C10:0|GlcNII-C2prime-C12:0-secondary-C12:0|GlcNII-C3prime-C10:0-secondary-C16:0|GlcNI-C1-AraN GlcNII-C1prime-AraN [extracellular] + 2-Acyl-sn-glycero-3-phosphocholine hexadecanoyl [periplasm]
   Genes: PA1343
   Note: PROTEIN_ASSOCIATION: PagP
PROTEIN_CLASS: 2.3.1.-
SOURCE: Curation
DGR: null
DGR_ERROR: null
KEGG: null
METACYC: null
BIGG: null
IMO1056: null
KEGG_PATHWAY: null
METACYC_PATHWAY: null
MODELSEED_PATHWAY: null
REFERENCES: null

795. Lipid A GlcI C1 L-Ara4N transferase
   Undecaprenyl phosphate alpha-L-Ara4N + Pseudomonas aeruginosa LPS - glycoform2||modified Lipid A|GlcNI-C2-C12:0-secondary-C12:0|GlcNI-C3-C10:0|GlcNII-C2prime-C12:0|GlcNII-C3prime-C10:0|no AraN -> Undecaprenylphosphate + Pseudomonas aeruginosa LPS - glycoform2||modified Lipid A|GlcNI-C2-C12:0-secondary-C12:0|GlcNI-C3-C10:0|GlcNII-C2prime-C12:0|GlcNII-C3prime-C10:0|GlcNI-C1-AraN  (periplasm)
   Genes: arnT [PA3556]
   Note: PROTEIN_ASSOCIATION: ArnT
PROTEIN_CLASS: 2.4.2.43
SOURCE: Curation
DGR: null
DGR_ERROR: null
KEGG: null
METACYC: null
BIGG: null
IMO1056: null
KEGG_PATHWAY: null
METACYC_PATHWAY: null
MODELSEED_PATHWAY: null
REFERENCES: null

796. Pseudomonas aeruginosa common antigen assembly||modified Lipid A|GlcNI-C2-C12:0-secondary-C12:0|GlcNI-C3-C10:0|GlcNII-C2prime-C12:0|GlcNII-C3prime-C10:0|GlcNI-C1-AraN[p]
   Pseudomonas aeruginosa LPS - glycoform2||modified Lipid A|GlcNI-C2-C12:0-secondary-C12:0|GlcNI-C3-C10:0|GlcNII-C2prime-C12:0|GlcNII-C3prime-C10:0|GlcNI-C1-AraN + Pseudomonas Common O Polysaccharide -> H2O + Pseudomonas aeruginosa O5 lipopolysaccharide||modified Lipid A|GlcNI-C2-C12:0-secondary-C12:0|GlcNI-C3-C10:0|GlcNII-C2prime-C12:0|GlcNII-C3prime-C10:0|GlcNI-C1-AraN  (periplasm)
   Genes: waaL [PA4999]
   Note: PROTEIN_ASSOCIATION: WaaL
PROTEIN_CLASS: null
SOURCE: Curation
DGR: null
DGR_ERROR: null
KEGG: null
METACYC: null
BIGG: null
IMO1056: null
KEGG_PATHWAY: null
METACYC_PATHWAY: null
MODELSEED_PATHWAY: null
REFERENCES: null

797. Pseudomonas aeruginosa O5 antigen assdembly||modified Lipid A|GlcNI-C2-C12:0-secondary-C12:0|GlcNI-C3-C10:0|GlcNII-C2prime-C12:0|GlcNII-C3prime-C10:0|GlcNI-C1-AraN[p]
   Pseudomonas aeruginosa LPS - glycoform2||modified Lipid A|GlcNI-C2-C12:0-secondary-C12:0|GlcNI-C3-C10:0|GlcNII-C2prime-C12:0|GlcNII-C3prime-C10:0|GlcNI-C1-AraN + Pseudomonas aeruginosa LPS - O5 antigen polymer -> Pseudomonas aeruginosa LPS common antigen||modified Lipid A|GlcNI-C2-C12:0-secondary-C12:0|GlcNI-C3-C10:0|GlcNII-C2prime-C12:0|GlcNII-C3prime-C10:0|GlcNI-C1-AraN  (periplasm)
   Genes: waaL [PA4999]
   Note: PROTEIN_ASSOCIATION: WaaL
PROTEIN_CLASS: null
SOURCE: Curation
DGR: null
DGR_ERROR: null
KEGG: R10141
METACYC: null
BIGG: null
IMO1056: null
KEGG_PATHWAY: null
METACYC_PATHWAY: null
MODELSEED_PATHWAY: null
REFERENCES: null

798. Lipid A GlcII C1-prime secondary L-Ara4N transferase
   Undecaprenyl phosphate alpha-L-Ara4N + Pseudomonas aeruginosa LPS - glycoform2||modified Lipid A|GlcNI-C2-C12:0-secondary-C12:0|GlcNI-C3-C10:0|GlcNII-C2prime-C12:0|GlcNII-C3prime-C10:0|GlcNI-C1-AraN -> Undecaprenylphosphate + Pseudomonas aeruginosa LPS - glycoform2||modified Lipid A|GlcNI-C2-C12:0-secondary-C12:0|GlcNI-C3-C10:0|GlcNII-C2prime-C12:0|GlcNII-C3prime-C10:0|GlcNI-C1-AraN GlcNII-C1prime-AraN  (periplasm)
   Genes: arnT [PA3556]
   Note: PROTEIN_ASSOCIATION: ArnT
PROTEIN_CLASS: 2.4.2.43
SOURCE: Curation
DGR: null
DGR_ERROR: null
KEGG: null
METACYC: null
BIGG: null
IMO1056: null
KEGG_PATHWAY: null
METACYC_PATHWAY: null
MODELSEED_PATHWAY: null
REFERENCES: null

799. Pseudomonas aeruginosa common antigen assembly||modified Lipid A|GlcNI-C2-C12:0-secondary-C12:0|GlcNI-C3-C10:0|GlcNII-C2prime-C12:0|GlcNII-C3prime-C10:0|GlcNI-C1-AraN GlcNII-C1prime-AraN[p]
   Pseudomonas aeruginosa LPS - glycoform2||modified Lipid A|GlcNI-C2-C12:0-secondary-C12:0|GlcNI-C3-C10:0|GlcNII-C2prime-C12:0|GlcNII-C3prime-C10:0|GlcNI-C1-AraN GlcNII-C1prime-AraN + Pseudomonas Common O Polysaccharide -> H2O + Pseudomonas aeruginosa O5 lipopolysaccharide||modified Lipid A|GlcNI-C2-C12:0-secondary-C12:0|GlcNI-C3-C10:0|GlcNII-C2prime-C12:0|GlcNII-C3prime-C10:0|GlcNI-C1-AraN GlcNII-C1prime-AraN  (periplasm)
   Genes: waaL [PA4999]
   Note: PROTEIN_ASSOCIATION: WaaL
PROTEIN_CLASS: null
SOURCE: Curation
DGR: null
DGR_ERROR: null
KEGG: null
METACYC: null
BIGG: null
IMO1056: null
KEGG_PATHWAY: null
METACYC_PATHWAY: null
MODELSEED_PATHWAY: null
REFERENCES: null

800. Pseudomonas aeruginosa O5 antigen assdembly||modified Lipid A|GlcNI-C2-C12:0-secondary-C12:0|GlcNI-C3-C10:0|GlcNII-C2prime-C12:0|GlcNII-C3prime-C10:0|GlcNI-C1-AraN GlcNII-C1prime-AraN[p]
   Pseudomonas aeruginosa LPS - glycoform2||modified Lipid A|GlcNI-C2-C12:0-secondary-C12:0|GlcNI-C3-C10:0|GlcNII-C2prime-C12:0|GlcNII-C3prime-C10:0|GlcNI-C1-AraN GlcNII-C1prime-AraN + Pseudomonas aeruginosa LPS - O5 antigen polymer -> Pseudomonas aeruginosa LPS common antigen||modified Lipid A|GlcNI-C2-C12:0-secondary-C12:0|GlcNI-C3-C10:0|GlcNII-C2prime-C12:0|GlcNII-C3prime-C10:0|GlcNI-C1-AraN GlcNII-C1prime-AraN  (periplasm)
   Genes: waaL [PA4999]
   Note: PROTEIN_ASSOCIATION: WaaL
PROTEIN_CLASS: null
SOURCE: Curation
DGR: null
DGR_ERROR: null
KEGG: R10141
METACYC: null
BIGG: null
IMO1056: null
KEGG_PATHWAY: null
METACYC_PATHWAY: null
MODELSEED_PATHWAY: null
REFERENCES: null

801. Lipid A GlcII C1-prime L-Ara4N transferase
   Undecaprenyl phosphate alpha-L-Ara4N + Pseudomonas aeruginosa LPS - glycoform2||modified Lipid A|GlcNI-C2-C12:0-secondary-C12:0|GlcNI-C3-C10:0|GlcNII-C2prime-C12:0|GlcNII-C3prime-C10:0|no AraN -> Undecaprenylphosphate + Pseudomonas aeruginosa LPS - glycoform2||modified Lipid A|GlcNI-C2-C12:0-secondary-C12:0|GlcNI-C3-C10:0|GlcNII-C2prime-C12:0|GlcNII-C3prime-C10:0|GlcNII-C1prime-AraN  (periplasm)
   Genes: arnT [PA3556]
   Note: PROTEIN_ASSOCIATION: ArnT
PROTEIN_CLASS: 2.4.2.43
SOURCE: Curation
DGR: null
DGR_ERROR: null
KEGG: null
METACYC: null
BIGG: null
IMO1056: null
KEGG_PATHWAY: null
METACYC_PATHWAY: null
MODELSEED_PATHWAY: null
REFERENCES: null

802. Pseudomonas aeruginosa common antigen assembly||modified Lipid A|GlcNI-C2-C12:0-secondary-C12:0|GlcNI-C3-C10:0|GlcNII-C2prime-C12:0|GlcNII-C3prime-C10:0|GlcNII-C1prime-AraN[p]
   Pseudomonas aeruginosa LPS - glycoform2||modified Lipid A|GlcNI-C2-C12:0-secondary-C12:0|GlcNI-C3-C10:0|GlcNII-C2prime-C12:0|GlcNII-C3prime-C10:0|GlcNII-C1prime-AraN + Pseudomonas Common O Polysaccharide -> H2O + Pseudomonas aeruginosa O5 lipopolysaccharide||modified Lipid A|GlcNI-C2-C12:0-secondary-C12:0|GlcNI-C3-C10:0|GlcNII-C2prime-C12:0|GlcNII-C3prime-C10:0|GlcNII-C1prime-AraN  (periplasm)
   Genes: waaL [PA4999]
   Note: PROTEIN_ASSOCIATION: WaaL
PROTEIN_CLASS: null
SOURCE: Curation
DGR: null
DGR_ERROR: null
KEGG: null
METACYC: null
BIGG: null
IMO1056: null
KEGG_PATHWAY: null
METACYC_PATHWAY: null
MODELSEED_PATHWAY: null
REFERENCES: null

803. Pseudomonas aeruginosa O5 antigen assdembly||modified Lipid A|GlcNI-C2-C12:0-secondary-C12:0|GlcNI-C3-C10:0|GlcNII-C2prime-C12:0|GlcNII-C3prime-C10:0|GlcNII-C1prime-AraN[p]
   Pseudomonas aeruginosa LPS - glycoform2||modified Lipid A|GlcNI-C2-C12:0-secondary-C12:0|GlcNI-C3-C10:0|GlcNII-C2prime-C12:0|GlcNII-C3prime-C10:0|GlcNII-C1prime-AraN + Pseudomonas aeruginosa LPS - O5 antigen polymer -> Pseudomonas aeruginosa LPS common antigen||modified Lipid A|GlcNI-C2-C12:0-secondary-C12:0|GlcNI-C3-C10:0|GlcNII-C2prime-C12:0|GlcNII-C3prime-C10:0|GlcNII-C1prime-AraN  (periplasm)
   Genes: waaL [PA4999]
   Note: PROTEIN_ASSOCIATION: WaaL
PROTEIN_CLASS: null
SOURCE: Curation
DGR: null
DGR_ERROR: null
KEGG: R10141
METACYC: null
BIGG: null
IMO1056: null
KEGG_PATHWAY: null
METACYC_PATHWAY: null
MODELSEED_PATHWAY: null
REFERENCES: null

804. Lipid A GlcI C1 secondary L-Ara4N transferase
   Undecaprenyl phosphate alpha-L-Ara4N + Pseudomonas aeruginosa LPS - glycoform2||modified Lipid A|GlcNI-C2-C12:0-secondary-C12:0|GlcNI-C3-C10:0|GlcNII-C2prime-C12:0|GlcNII-C3prime-C10:0|GlcNII-C1prime-AraN -> Undecaprenylphosphate + Pseudomonas aeruginosa LPS - glycoform2||modified Lipid A|GlcNI-C2-C12:0-secondary-C12:0|GlcNI-C3-C10:0|GlcNII-C2prime-C12:0|GlcNII-C3prime-C10:0|GlcNI-C1-AraN GlcNII-C1prime-AraN  (periplasm)
   Genes: arnT [PA3556]
   Note: PROTEIN_ASSOCIATION: ArnT
PROTEIN_CLASS: 2.4.2.43
SOURCE: Curation
DGR: null
DGR_ERROR: null
KEGG: null
METACYC: null
BIGG: null
IMO1056: null
KEGG_PATHWAY: null
METACYC_PATHWAY: null
MODELSEED_PATHWAY: null
REFERENCES: null

805. Lipid A GlcII C1-prime L-Ara4N transferase
   Undecaprenyl phosphate alpha-L-Ara4N + Pseudomonas aeruginosa LPS - glycoform2||modified Lipid A|GlcNI-C2-C12:0|GlcNI-C3-C10:0|GlcNII-C2prime-C12:0-secondary-C12:0(2-OH)|GlcNII-C3prime-C10:0|no AraN -> Undecaprenylphosphate + Pseudomonas aeruginosa LPS - glycoform2||modified Lipid A|GlcNI-C2-C12:0|GlcNI-C3-C10:0|GlcNII-C2prime-C12:0-secondary-C12:0(2-OH)|GlcNII-C3prime-C10:0|GlcNII-C1prime-AraN  (periplasm)
   Genes: arnT [PA3556]
   Note: PROTEIN_ASSOCIATION: ArnT
PROTEIN_CLASS: 2.4.2.43
SOURCE: Curation
DGR: null
DGR_ERROR: null
KEGG: null
METACYC: null
BIGG: null
IMO1056: null
KEGG_PATHWAY: null
METACYC_PATHWAY: null
MODELSEED_PATHWAY: null
REFERENCES: null

806. Pseudomonas aeruginosa common antigen assembly||modified Lipid A|GlcNI-C2-C12:0|GlcNI-C3-C10:0|GlcNII-C2prime-C12:0-secondary-C12:0(2-OH)|GlcNII-C3prime-C10:0|GlcNII-C1prime-AraN[p]
   Pseudomonas aeruginosa LPS - glycoform2||modified Lipid A|GlcNI-C2-C12:0|GlcNI-C3-C10:0|GlcNII-C2prime-C12:0-secondary-C12:0(2-OH)|GlcNII-C3prime-C10:0|GlcNII-C1prime-AraN + Pseudomonas Common O Polysaccharide -> H2O + Pseudomonas aeruginosa O5 lipopolysaccharide||modified Lipid A|GlcNI-C2-C12:0|GlcNI-C3-C10:0|GlcNII-C2prime-C12:0-secondary-C12:0(2-OH)|GlcNII-C3prime-C10:0|GlcNII-C1prime-AraN  (periplasm)
   Genes: waaL [PA4999]
   Note: PROTEIN_ASSOCIATION: WaaL
PROTEIN_CLASS: null
SOURCE: Curation
DGR: null
DGR_ERROR: null
KEGG: null
METACYC: null
BIGG: null
IMO1056: null
KEGG_PATHWAY: null
METACYC_PATHWAY: null
MODELSEED_PATHWAY: null
REFERENCES: null

807. Pseudomonas aeruginosa O5 antigen assdembly||modified Lipid A|GlcNI-C2-C12:0|GlcNI-C3-C10:0|GlcNII-C2prime-C12:0-secondary-C12:0(2-OH)|GlcNII-C3prime-C10:0|GlcNII-C1prime-AraN[p]
   Pseudomonas aeruginosa LPS - glycoform2||modified Lipid A|GlcNI-C2-C12:0|GlcNI-C3-C10:0|GlcNII-C2prime-C12:0-secondary-C12:0(2-OH)|GlcNII-C3prime-C10:0|GlcNII-C1prime-AraN + Pseudomonas aeruginosa LPS - O5 antigen polymer -> Pseudomonas aeruginosa LPS common antigen||modified Lipid A|GlcNI-C2-C12:0|GlcNI-C3-C10:0|GlcNII-C2prime-C12:0-secondary-C12:0(2-OH)|GlcNII-C3prime-C10:0|GlcNII-C1prime-AraN  (periplasm)
   Genes: waaL [PA4999]
   Note: PROTEIN_ASSOCIATION: WaaL
PROTEIN_CLASS: null
SOURCE: Curation
DGR: null
DGR_ERROR: null
KEGG: R10141
METACYC: null
BIGG: null
IMO1056: null
KEGG_PATHWAY: null
METACYC_PATHWAY: null
MODELSEED_PATHWAY: null
REFERENCES: null

808. Lipid A GlcI C1 secondary L-Ara4N transferase
   Undecaprenyl phosphate alpha-L-Ara4N + Pseudomonas aeruginosa LPS - glycoform2||modified Lipid A|GlcNI-C2-C12:0|GlcNI-C3-C10:0|GlcNII-C2prime-C12:0-secondary-C12:0(2-OH)|GlcNII-C3prime-C10:0|GlcNII-C1prime-AraN -> Undecaprenylphosphate + Pseudomonas aeruginosa LPS - glycoform2||modified Lipid A|GlcNI-C2-C12:0|GlcNI-C3-C10:0|GlcNII-C2prime-C12:0-secondary-C12:0(2-OH)|GlcNII-C3prime-C10:0|GlcNI-C1-AraN GlcNII-C1prime-AraN  (periplasm)
   Genes: arnT [PA3556]
   Note: PROTEIN_ASSOCIATION: ArnT
PROTEIN_CLASS: 2.4.2.43
SOURCE: Curation
DGR: null
DGR_ERROR: null
KEGG: null
METACYC: null
BIGG: null
IMO1056: null
KEGG_PATHWAY: null
METACYC_PATHWAY: null
MODELSEED_PATHWAY: null
REFERENCES: null

809. Pseudomonas aeruginosa common antigen assembly||modified Lipid A|GlcNI-C2-C12:0|GlcNI-C3-C10:0|GlcNII-C2prime-C12:0-secondary-C12:0(2-OH)|GlcNII-C3prime-C10:0|GlcNI-C1-AraN GlcNII-C1prime-AraN[p]
   Pseudomonas aeruginosa LPS - glycoform2||modified Lipid A|GlcNI-C2-C12:0|GlcNI-C3-C10:0|GlcNII-C2prime-C12:0-secondary-C12:0(2-OH)|GlcNII-C3prime-C10:0|GlcNI-C1-AraN GlcNII-C1prime-AraN + Pseudomonas Common O Polysaccharide -> H2O + Pseudomonas aeruginosa O5 lipopolysaccharide||modified Lipid A|GlcNI-C2-C12:0|GlcNI-C3-C10:0|GlcNII-C2prime-C12:0-secondary-C12:0(2-OH)|GlcNII-C3prime-C10:0|GlcNI-C1-AraN GlcNII-C1prime-AraN  (periplasm)
   Genes: waaL [PA4999]
   Note: PROTEIN_ASSOCIATION: WaaL
PROTEIN_CLASS: null
SOURCE: Curation
DGR: null
DGR_ERROR: null
KEGG: null
METACYC: null
BIGG: null
IMO1056: null
KEGG_PATHWAY: null
METACYC_PATHWAY: null
MODELSEED_PATHWAY: null
REFERENCES: null

810. Pseudomonas aeruginosa O5 antigen assdembly||modified Lipid A|GlcNI-C2-C12:0|GlcNI-C3-C10:0|GlcNII-C2prime-C12:0-secondary-C12:0(2-OH)|GlcNII-C3prime-C10:0|GlcNI-C1-AraN GlcNII-C1prime-AraN[p]
   Pseudomonas aeruginosa LPS - glycoform2||modified Lipid A|GlcNI-C2-C12:0|GlcNI-C3-C10:0|GlcNII-C2prime-C12:0-secondary-C12:0(2-OH)|GlcNII-C3prime-C10:0|GlcNI-C1-AraN GlcNII-C1prime-AraN + Pseudomonas aeruginosa LPS - O5 antigen polymer -> Pseudomonas aeruginosa LPS common antigen||modified Lipid A|GlcNI-C2-C12:0|GlcNI-C3-C10:0|GlcNII-C2prime-C12:0-secondary-C12:0(2-OH)|GlcNII-C3prime-C10:0|GlcNI-C1-AraN GlcNII-C1prime-AraN  (periplasm)
   Genes: waaL [PA4999]
   Note: PROTEIN_ASSOCIATION: WaaL
PROTEIN_CLASS: null
SOURCE: Curation
DGR: null
DGR_ERROR: null
KEGG: R10141
METACYC: null
BIGG: null
IMO1056: null
KEGG_PATHWAY: null
METACYC_PATHWAY: null
MODELSEED_PATHWAY: null
REFERENCES: null

811. Lipid A GlcI C1 L-Ara4N transferase
   Undecaprenyl phosphate alpha-L-Ara4N + Pseudomonas aeruginosa LPS - glycoform2||modified Lipid A|GlcNI-C2-C12:0|GlcNI-C3-C10:0|GlcNII-C2prime-C12:0-secondary-C12:0(2-OH)|GlcNII-C3prime-C10:0|no AraN -> Undecaprenylphosphate + Pseudomonas aeruginosa LPS - glycoform2||modified Lipid A|GlcNI-C2-C12:0|GlcNI-C3-C10:0|GlcNII-C2prime-C12:0-secondary-C12:0(2-OH)|GlcNII-C3prime-C10:0|GlcNI-C1-AraN  (periplasm)
   Genes: arnT [PA3556]
   Note: PROTEIN_ASSOCIATION: ArnT
PROTEIN_CLASS: 2.4.2.43
SOURCE: Curation
DGR: null
DGR_ERROR: null
KEGG: null
METACYC: null
BIGG: null
IMO1056: null
KEGG_PATHWAY: null
METACYC_PATHWAY: null
MODELSEED_PATHWAY: null
REFERENCES: null

812. Pseudomonas aeruginosa common antigen assembly||modified Lipid A|GlcNI-C2-C12:0|GlcNI-C3-C10:0|GlcNII-C2prime-C12:0-secondary-C12:0(2-OH)|GlcNII-C3prime-C10:0|GlcNI-C1-AraN[p]
   Pseudomonas aeruginosa LPS - glycoform2||modified Lipid A|GlcNI-C2-C12:0|GlcNI-C3-C10:0|GlcNII-C2prime-C12:0-secondary-C12:0(2-OH)|GlcNII-C3prime-C10:0|GlcNI-C1-AraN + Pseudomonas Common O Polysaccharide -> H2O + Pseudomonas aeruginosa O5 lipopolysaccharide||modified Lipid A|GlcNI-C2-C12:0|GlcNI-C3-C10:0|GlcNII-C2prime-C12:0-secondary-C12:0(2-OH)|GlcNII-C3prime-C10:0|GlcNI-C1-AraN  (periplasm)
   Genes: waaL [PA4999]
   Note: PROTEIN_ASSOCIATION: WaaL
PROTEIN_CLASS: null
SOURCE: Curation
DGR: null
DGR_ERROR: null
KEGG: null
METACYC: null
BIGG: null
IMO1056: null
KEGG_PATHWAY: null
METACYC_PATHWAY: null
MODELSEED_PATHWAY: null
REFERENCES: null

813. Pseudomonas aeruginosa O5 antigen assdembly||modified Lipid A|GlcNI-C2-C12:0|GlcNI-C3-C10:0|GlcNII-C2prime-C12:0-secondary-C12:0(2-OH)|GlcNII-C3prime-C10:0|GlcNI-C1-AraN[p]
   Pseudomonas aeruginosa LPS - glycoform2||modified Lipid A|GlcNI-C2-C12:0|GlcNI-C3-C10:0|GlcNII-C2prime-C12:0-secondary-C12:0(2-OH)|GlcNII-C3prime-C10:0|GlcNI-C1-AraN + Pseudomonas aeruginosa LPS - O5 antigen polymer -> Pseudomonas aeruginosa LPS common antigen||modified Lipid A|GlcNI-C2-C12:0|GlcNI-C3-C10:0|GlcNII-C2prime-C12:0-secondary-C12:0(2-OH)|GlcNII-C3prime-C10:0|GlcNI-C1-AraN  (periplasm)
   Genes: waaL [PA4999]
   Note: PROTEIN_ASSOCIATION: WaaL
PROTEIN_CLASS: null
SOURCE: Curation
DGR: null
DGR_ERROR: null
KEGG: R10141
METACYC: null
BIGG: null
IMO1056: null
KEGG_PATHWAY: null
METACYC_PATHWAY: null
MODELSEED_PATHWAY: null
REFERENCES: null

814. Lipid A GlcII C1-prime secondary L-Ara4N transferase
   Undecaprenyl phosphate alpha-L-Ara4N + Pseudomonas aeruginosa LPS - glycoform2||modified Lipid A|GlcNI-C2-C12:0|GlcNI-C3-C10:0|GlcNII-C2prime-C12:0-secondary-C12:0(2-OH)|GlcNII-C3prime-C10:0|GlcNI-C1-AraN -> Undecaprenylphosphate + Pseudomonas aeruginosa LPS - glycoform2||modified Lipid A|GlcNI-C2-C12:0|GlcNI-C3-C10:0|GlcNII-C2prime-C12:0-secondary-C12:0(2-OH)|GlcNII-C3prime-C10:0|GlcNI-C1-AraN GlcNII-C1prime-AraN  (periplasm)
   Genes: arnT [PA3556]
   Note: PROTEIN_ASSOCIATION: ArnT
PROTEIN_CLASS: 2.4.2.43
SOURCE: Curation
DGR: null
DGR_ERROR: null
KEGG: null
METACYC: null
BIGG: null
IMO1056: null
KEGG_PATHWAY: null
METACYC_PATHWAY: null
MODELSEED_PATHWAY: null
REFERENCES: null

815. Lipid A GlcII C1-prime L-Ara4N transferase
   Undecaprenyl phosphate alpha-L-Ara4N + Pseudomonas aeruginosa LPS - glycoform2||modified Lipid A|GlcNI-C2-C12:0-secondary-C12:0(2-OH)|GlcNI-C3-C10:0|GlcNII-C2prime-C12:0-secondary-C12:0|GlcNII-C3prime-C10:0|no AraN -> Undecaprenylphosphate + Pseudomonas aeruginosa LPS - glycoform2||modified Lipid A|GlcNI-C2-C12:0-secondary-C12:0(2-OH)|GlcNI-C3-C10:0|GlcNII-C2prime-C12:0-secondary-C12:0|GlcNII-C3prime-C10:0|GlcNII-C1prime-AraN  (periplasm)
   Genes: arnT [PA3556]
   Note: PROTEIN_ASSOCIATION: ArnT
PROTEIN_CLASS: 2.4.2.43
SOURCE: Curation
DGR: null
DGR_ERROR: null
KEGG: null
METACYC: null
BIGG: null
IMO1056: null
KEGG_PATHWAY: null
METACYC_PATHWAY: null
MODELSEED_PATHWAY: null
REFERENCES: null

816. Pseudomonas aeruginosa common antigen assembly||modified Lipid A|GlcNI-C2-C12:0-secondary-C12:0(2-OH)|GlcNI-C3-C10:0|GlcNII-C2prime-C12:0-secondary-C12:0|GlcNII-C3prime-C10:0|GlcNII-C1prime-AraN[p]
   Pseudomonas aeruginosa LPS - glycoform2||modified Lipid A|GlcNI-C2-C12:0-secondary-C12:0(2-OH)|GlcNI-C3-C10:0|GlcNII-C2prime-C12:0-secondary-C12:0|GlcNII-C3prime-C10:0|GlcNII-C1prime-AraN + Pseudomonas Common O Polysaccharide -> H2O + Pseudomonas aeruginosa O5 lipopolysaccharide||modified Lipid A|GlcNI-C2-C12:0-secondary-C12:0(2-OH)|GlcNI-C3-C10:0|GlcNII-C2prime-C12:0-secondary-C12:0|GlcNII-C3prime-C10:0|GlcNII-C1prime-AraN  (periplasm)
   Genes: waaL [PA4999]
   Note: PROTEIN_ASSOCIATION: WaaL
PROTEIN_CLASS: null
SOURCE: Curation
DGR: null
DGR_ERROR: null
KEGG: null
METACYC: null
BIGG: null
IMO1056: null
KEGG_PATHWAY: null
METACYC_PATHWAY: null
MODELSEED_PATHWAY: null
REFERENCES: null

817. Pseudomonas aeruginosa O5 antigen assdembly||modified Lipid A|GlcNI-C2-C12:0-secondary-C12:0(2-OH)|GlcNI-C3-C10:0|GlcNII-C2prime-C12:0-secondary-C12:0|GlcNII-C3prime-C10:0|GlcNII-C1prime-AraN[p]
   Pseudomonas aeruginosa LPS - glycoform2||modified Lipid A|GlcNI-C2-C12:0-secondary-C12:0(2-OH)|GlcNI-C3-C10:0|GlcNII-C2prime-C12:0-secondary-C12:0|GlcNII-C3prime-C10:0|GlcNII-C1prime-AraN + Pseudomonas aeruginosa LPS - O5 antigen polymer -> Pseudomonas aeruginosa LPS common antigen||modified Lipid A|GlcNI-C2-C12:0-secondary-C12:0(2-OH)|GlcNI-C3-C10:0|GlcNII-C2prime-C12:0-secondary-C12:0|GlcNII-C3prime-C10:0|GlcNII-C1prime-AraN  (periplasm)
   Genes: waaL [PA4999]
   Note: PROTEIN_ASSOCIATION: WaaL
PROTEIN_CLASS: null
SOURCE: Curation
DGR: null
DGR_ERROR: null
KEGG: R10141
METACYC: null
BIGG: null
IMO1056: null
KEGG_PATHWAY: null
METACYC_PATHWAY: null
MODELSEED_PATHWAY: null
REFERENCES: null

818. Lipid A GlcI C1 secondary L-Ara4N transferase
   Undecaprenyl phosphate alpha-L-Ara4N + Pseudomonas aeruginosa LPS - glycoform2||modified Lipid A|GlcNI-C2-C12:0-secondary-C12:0(2-OH)|GlcNI-C3-C10:0|GlcNII-C2prime-C12:0-secondary-C12:0|GlcNII-C3prime-C10:0|GlcNII-C1prime-AraN -> Undecaprenylphosphate + Pseudomonas aeruginosa LPS - glycoform2||modified Lipid A|GlcNI-C2-C12:0-secondary-C12:0(2-OH)|GlcNI-C3-C10:0|GlcNII-C2prime-C12:0-secondary-C12:0|GlcNII-C3prime-C10:0|GlcNI-C1-AraN GlcNII-C1prime-AraN  (periplasm)
   Genes: arnT [PA3556]
   Note: PROTEIN_ASSOCIATION: ArnT
PROTEIN_CLASS: 2.4.2.43
SOURCE: Curation
DGR: null
DGR_ERROR: null
KEGG: null
METACYC: null
BIGG: null
IMO1056: null
KEGG_PATHWAY: null
METACYC_PATHWAY: null
MODELSEED_PATHWAY: null
REFERENCES: null

819. Pseudomonas aeruginosa common antigen assembly||modified Lipid A|GlcNI-C2-C12:0-secondary-C12:0(2-OH)|GlcNI-C3-C10:0|GlcNII-C2prime-C12:0-secondary-C12:0|GlcNII-C3prime-C10:0|GlcNI-C1-AraN GlcNII-C1prime-AraN[p]
   Pseudomonas aeruginosa LPS - glycoform2||modified Lipid A|GlcNI-C2-C12:0-secondary-C12:0(2-OH)|GlcNI-C3-C10:0|GlcNII-C2prime-C12:0-secondary-C12:0|GlcNII-C3prime-C10:0|GlcNI-C1-AraN GlcNII-C1prime-AraN + Pseudomonas Common O Polysaccharide -> H2O + Pseudomonas aeruginosa O5 lipopolysaccharide||modified Lipid A|GlcNI-C2-C12:0-secondary-C12:0(2-OH)|GlcNI-C3-C10:0|GlcNII-C2prime-C12:0-secondary-C12:0|GlcNII-C3prime-C10:0|GlcNI-C1-AraN GlcNII-C1prime-AraN  (periplasm)
   Genes: waaL [PA4999]
   Note: PROTEIN_ASSOCIATION: WaaL
PROTEIN_CLASS: null
SOURCE: Curation
DGR: null
DGR_ERROR: null
KEGG: null
METACYC: null
BIGG: null
IMO1056: null
KEGG_PATHWAY: null
METACYC_PATHWAY: null
MODELSEED_PATHWAY: null
REFERENCES: null

820. Pseudomonas aeruginosa O5 antigen assdembly||modified Lipid A|GlcNI-C2-C12:0-secondary-C12:0(2-OH)|GlcNI-C3-C10:0|GlcNII-C2prime-C12:0-secondary-C12:0|GlcNII-C3prime-C10:0|GlcNI-C1-AraN GlcNII-C1prime-AraN[p]
   Pseudomonas aeruginosa LPS - glycoform2||modified Lipid A|GlcNI-C2-C12:0-secondary-C12:0(2-OH)|GlcNI-C3-C10:0|GlcNII-C2prime-C12:0-secondary-C12:0|GlcNII-C3prime-C10:0|GlcNI-C1-AraN GlcNII-C1prime-AraN + Pseudomonas aeruginosa LPS - O5 antigen polymer -> Pseudomonas aeruginosa LPS common antigen||modified Lipid A|GlcNI-C2-C12:0-secondary-C12:0(2-OH)|GlcNI-C3-C10:0|GlcNII-C2prime-C12:0-secondary-C12:0|GlcNII-C3prime-C10:0|GlcNI-C1-AraN GlcNII-C1prime-AraN  (periplasm)
   Genes: waaL [PA4999]
   Note: PROTEIN_ASSOCIATION: WaaL
PROTEIN_CLASS: null
SOURCE: Curation
DGR: null
DGR_ERROR: null
KEGG: R10141
METACYC: null
BIGG: null
IMO1056: null
KEGG_PATHWAY: null
METACYC_PATHWAY: null
MODELSEED_PATHWAY: null
REFERENCES: null

821. Lipid A GlcI C1 L-Ara4N transferase
   Undecaprenyl phosphate alpha-L-Ara4N + Pseudomonas aeruginosa LPS - glycoform2||modified Lipid A|GlcNI-C2-C12:0-secondary-C12:0(2-OH)|GlcNI-C3-C10:0|GlcNII-C2prime-C12:0-secondary-C12:0|GlcNII-C3prime-C10:0|no AraN -> Undecaprenylphosphate + Pseudomonas aeruginosa LPS - glycoform2||modified Lipid A|GlcNI-C2-C12:0-secondary-C12:0(2-OH)|GlcNI-C3-C10:0|GlcNII-C2prime-C12:0-secondary-C12:0|GlcNII-C3prime-C10:0|GlcNI-C1-AraN  (periplasm)
   Genes: arnT [PA3556]
   Note: PROTEIN_ASSOCIATION: ArnT
PROTEIN_CLASS: 2.4.2.43
SOURCE: Curation
DGR: null
DGR_ERROR: null
KEGG: null
METACYC: null
BIGG: null
IMO1056: null
KEGG_PATHWAY: null
METACYC_PATHWAY: null
MODELSEED_PATHWAY: null
REFERENCES: null

822. Pseudomonas aeruginosa common antigen assembly||modified Lipid A|GlcNI-C2-C12:0-secondary-C12:0(2-OH)|GlcNI-C3-C10:0|GlcNII-C2prime-C12:0-secondary-C12:0|GlcNII-C3prime-C10:0|GlcNI-C1-AraN[p]
   Pseudomonas aeruginosa LPS - glycoform2||modified Lipid A|GlcNI-C2-C12:0-secondary-C12:0(2-OH)|GlcNI-C3-C10:0|GlcNII-C2prime-C12:0-secondary-C12:0|GlcNII-C3prime-C10:0|GlcNI-C1-AraN + Pseudomonas Common O Polysaccharide -> H2O + Pseudomonas aeruginosa O5 lipopolysaccharide||modified Lipid A|GlcNI-C2-C12:0-secondary-C12:0(2-OH)|GlcNI-C3-C10:0|GlcNII-C2prime-C12:0-secondary-C12:0|GlcNII-C3prime-C10:0|GlcNI-C1-AraN  (periplasm)
   Genes: waaL [PA4999]
   Note: PROTEIN_ASSOCIATION: WaaL
PROTEIN_CLASS: null
SOURCE: Curation
DGR: null
DGR_ERROR: null
KEGG: null
METACYC: null
BIGG: null
IMO1056: null
KEGG_PATHWAY: null
METACYC_PATHWAY: null
MODELSEED_PATHWAY: null
REFERENCES: null

823. Pseudomonas aeruginosa O5 antigen assdembly||modified Lipid A|GlcNI-C2-C12:0-secondary-C12:0(2-OH)|GlcNI-C3-C10:0|GlcNII-C2prime-C12:0-secondary-C12:0|GlcNII-C3prime-C10:0|GlcNI-C1-AraN[p]
   Pseudomonas aeruginosa LPS - glycoform2||modified Lipid A|GlcNI-C2-C12:0-secondary-C12:0(2-OH)|GlcNI-C3-C10:0|GlcNII-C2prime-C12:0-secondary-C12:0|GlcNII-C3prime-C10:0|GlcNI-C1-AraN + Pseudomonas aeruginosa LPS - O5 antigen polymer -> Pseudomonas aeruginosa LPS common antigen||modified Lipid A|GlcNI-C2-C12:0-secondary-C12:0(2-OH)|GlcNI-C3-C10:0|GlcNII-C2prime-C12:0-secondary-C12:0|GlcNII-C3prime-C10:0|GlcNI-C1-AraN  (periplasm)
   Genes: waaL [PA4999]
   Note: PROTEIN_ASSOCIATION: WaaL
PROTEIN_CLASS: null
SOURCE: Curation
DGR: null
DGR_ERROR: null
KEGG: R10141
METACYC: null
BIGG: null
IMO1056: null
KEGG_PATHWAY: null
METACYC_PATHWAY: null
MODELSEED_PATHWAY: null
REFERENCES: null

824. Lipid A GlcII C1-prime secondary L-Ara4N transferase
   Undecaprenyl phosphate alpha-L-Ara4N + Pseudomonas aeruginosa LPS - glycoform2||modified Lipid A|GlcNI-C2-C12:0-secondary-C12:0(2-OH)|GlcNI-C3-C10:0|GlcNII-C2prime-C12:0-secondary-C12:0|GlcNII-C3prime-C10:0|GlcNI-C1-AraN -> Undecaprenylphosphate + Pseudomonas aeruginosa LPS - glycoform2||modified Lipid A|GlcNI-C2-C12:0-secondary-C12:0(2-OH)|GlcNI-C3-C10:0|GlcNII-C2prime-C12:0-secondary-C12:0|GlcNII-C3prime-C10:0|GlcNI-C1-AraN GlcNII-C1prime-AraN  (periplasm)
   Genes: arnT [PA3556]
   Note: PROTEIN_ASSOCIATION: ArnT
PROTEIN_CLASS: 2.4.2.43
SOURCE: Curation
DGR: null
DGR_ERROR: null
KEGG: null
METACYC: null
BIGG: null
IMO1056: null
KEGG_PATHWAY: null
METACYC_PATHWAY: null
MODELSEED_PATHWAY: null
REFERENCES: null

825. Lipid A GlcI C1 L-Ara4N transferase
   Undecaprenyl phosphate alpha-L-Ara4N + Pseudomonas aeruginosa LPS - glycoform2||modified Lipid A|GlcNI-C2-C12:0-secondary-C12:0|GlcNI-C3-C10:0|GlcNII-C2prime-C12:0-secondary-C12:0|GlcNII-C3prime-C10:0|no AraN -> Undecaprenylphosphate + Pseudomonas aeruginosa LPS - glycoform2||modified Lipid A|GlcNI-C2-C12:0-secondary-C12:0|GlcNI-C3-C10:0|GlcNII-C2prime-C12:0-secondary-C12:0|GlcNII-C3prime-C10:0|GlcNI-C1-AraN  (periplasm)
   Genes: arnT [PA3556]
   Note: PROTEIN_ASSOCIATION: ArnT
PROTEIN_CLASS: 2.4.2.43
SOURCE: Curation
DGR: null
DGR_ERROR: null
KEGG: null
METACYC: null
BIGG: null
IMO1056: null
KEGG_PATHWAY: null
METACYC_PATHWAY: null
MODELSEED_PATHWAY: null
REFERENCES: null

826. Pseudomonas aeruginosa common antigen assembly||modified Lipid A|GlcNI-C2-C12:0-secondary-C12:0|GlcNI-C3-C10:0|GlcNII-C2prime-C12:0-secondary-C12:0|GlcNII-C3prime-C10:0|GlcNI-C1-AraN[p]
   Pseudomonas aeruginosa LPS - glycoform2||modified Lipid A|GlcNI-C2-C12:0-secondary-C12:0|GlcNI-C3-C10:0|GlcNII-C2prime-C12:0-secondary-C12:0|GlcNII-C3prime-C10:0|GlcNI-C1-AraN + Pseudomonas Common O Polysaccharide -> H2O + Pseudomonas aeruginosa O5 lipopolysaccharide||modified Lipid A|GlcNI-C2-C12:0-secondary-C12:0|GlcNI-C3-C10:0|GlcNII-C2prime-C12:0-secondary-C12:0|GlcNII-C3prime-C10:0|GlcNI-C1-AraN  (periplasm)
   Genes: waaL [PA4999]
   Note: PROTEIN_ASSOCIATION: WaaL
PROTEIN_CLASS: null
SOURCE: Curation
DGR: null
DGR_ERROR: null
KEGG: null
METACYC: null
BIGG: null
IMO1056: null
KEGG_PATHWAY: null
METACYC_PATHWAY: null
MODELSEED_PATHWAY: null
REFERENCES: null

827. Pseudomonas aeruginosa O5 antigen assdembly||modified Lipid A|GlcNI-C2-C12:0-secondary-C12:0|GlcNI-C3-C10:0|GlcNII-C2prime-C12:0-secondary-C12:0|GlcNII-C3prime-C10:0|GlcNI-C1-AraN[p]
   Pseudomonas aeruginosa LPS - glycoform2||modified Lipid A|GlcNI-C2-C12:0-secondary-C12:0|GlcNI-C3-C10:0|GlcNII-C2prime-C12:0-secondary-C12:0|GlcNII-C3prime-C10:0|GlcNI-C1-AraN + Pseudomonas aeruginosa LPS - O5 antigen polymer -> Pseudomonas aeruginosa LPS common antigen||modified Lipid A|GlcNI-C2-C12:0-secondary-C12:0|GlcNI-C3-C10:0|GlcNII-C2prime-C12:0-secondary-C12:0|GlcNII-C3prime-C10:0|GlcNI-C1-AraN  (periplasm)
   Genes: waaL [PA4999]
   Note: PROTEIN_ASSOCIATION: WaaL
PROTEIN_CLASS: null
SOURCE: Curation
DGR: null
DGR_ERROR: null
KEGG: R10141
METACYC: null
BIGG: null
IMO1056: null
KEGG_PATHWAY: null
METACYC_PATHWAY: null
MODELSEED_PATHWAY: null
REFERENCES: null

828. Lipid A GlcII C1-prime secondary L-Ara4N transferase
   Undecaprenyl phosphate alpha-L-Ara4N + Pseudomonas aeruginosa LPS - glycoform2||modified Lipid A|GlcNI-C2-C12:0-secondary-C12:0|GlcNI-C3-C10:0|GlcNII-C2prime-C12:0-secondary-C12:0|GlcNII-C3prime-C10:0|GlcNI-C1-AraN -> Undecaprenylphosphate + Pseudomonas aeruginosa LPS - glycoform2||modified Lipid A|GlcNI-C2-C12:0-secondary-C12:0|GlcNI-C3-C10:0|GlcNII-C2prime-C12:0-secondary-C12:0|GlcNII-C3prime-C10:0|GlcNI-C1-AraN GlcNII-C1prime-AraN  (periplasm)
   Genes: arnT [PA3556]
   Note: PROTEIN_ASSOCIATION: ArnT
PROTEIN_CLASS: 2.4.2.43
SOURCE: Curation
DGR: null
DGR_ERROR: null
KEGG: null
METACYC: null
BIGG: null
IMO1056: null
KEGG_PATHWAY: null
METACYC_PATHWAY: null
MODELSEED_PATHWAY: null
REFERENCES: null

829. Pseudomonas aeruginosa common antigen assembly||modified Lipid A|GlcNI-C2-C12:0-secondary-C12:0|GlcNI-C3-C10:0|GlcNII-C2prime-C12:0-secondary-C12:0|GlcNII-C3prime-C10:0|GlcNI-C1-AraN GlcNII-C1prime-AraN[p]
   Pseudomonas aeruginosa LPS - glycoform2||modified Lipid A|GlcNI-C2-C12:0-secondary-C12:0|GlcNI-C3-C10:0|GlcNII-C2prime-C12:0-secondary-C12:0|GlcNII-C3prime-C10:0|GlcNI-C1-AraN GlcNII-C1prime-AraN + Pseudomonas Common O Polysaccharide -> H2O + Pseudomonas aeruginosa O5 lipopolysaccharide||modified Lipid A|GlcNI-C2-C12:0-secondary-C12:0|GlcNI-C3-C10:0|GlcNII-C2prime-C12:0-secondary-C12:0|GlcNII-C3prime-C10:0|GlcNI-C1-AraN GlcNII-C1prime-AraN  (periplasm)
   Genes: waaL [PA4999]
   Note: PROTEIN_ASSOCIATION: WaaL
PROTEIN_CLASS: null
SOURCE: Curation
DGR: null
DGR_ERROR: null
KEGG: null
METACYC: null
BIGG: null
IMO1056: null
KEGG_PATHWAY: null
METACYC_PATHWAY: null
MODELSEED_PATHWAY: null
REFERENCES: null

830. Pseudomonas aeruginosa O5 antigen assdembly||modified Lipid A|GlcNI-C2-C12:0-secondary-C12:0|GlcNI-C3-C10:0|GlcNII-C2prime-C12:0-secondary-C12:0|GlcNII-C3prime-C10:0|GlcNI-C1-AraN GlcNII-C1prime-AraN[p]
   Pseudomonas aeruginosa LPS - glycoform2||modified Lipid A|GlcNI-C2-C12:0-secondary-C12:0|GlcNI-C3-C10:0|GlcNII-C2prime-C12:0-secondary-C12:0|GlcNII-C3prime-C10:0|GlcNI-C1-AraN GlcNII-C1prime-AraN + Pseudomonas aeruginosa LPS - O5 antigen polymer -> Pseudomonas aeruginosa LPS common antigen||modified Lipid A|GlcNI-C2-C12:0-secondary-C12:0|GlcNI-C3-C10:0|GlcNII-C2prime-C12:0-secondary-C12:0|GlcNII-C3prime-C10:0|GlcNI-C1-AraN GlcNII-C1prime-AraN  (periplasm)
   Genes: waaL [PA4999]
   Note: PROTEIN_ASSOCIATION: WaaL
PROTEIN_CLASS: null
SOURCE: Curation
DGR: null
DGR_ERROR: null
KEGG: R10141
METACYC: null
BIGG: null
IMO1056: null
KEGG_PATHWAY: null
METACYC_PATHWAY: null
MODELSEED_PATHWAY: null
REFERENCES: null

831. Lipid A GlcII C1-prime L-Ara4N transferase
   Undecaprenyl phosphate alpha-L-Ara4N + Pseudomonas aeruginosa LPS - glycoform2||modified Lipid A|GlcNI-C2-C12:0-secondary-C12:0|GlcNI-C3-C10:0|GlcNII-C2prime-C12:0-secondary-C12:0|GlcNII-C3prime-C10:0|no AraN -> Undecaprenylphosphate + Pseudomonas aeruginosa LPS - glycoform2||modified Lipid A|GlcNI-C2-C12:0-secondary-C12:0|GlcNI-C3-C10:0|GlcNII-C2prime-C12:0-secondary-C12:0|GlcNII-C3prime-C10:0|GlcNII-C1prime-AraN  (periplasm)
   Genes: arnT [PA3556]
   Note: PROTEIN_ASSOCIATION: ArnT
PROTEIN_CLASS: 2.4.2.43
SOURCE: Curation
DGR: null
DGR_ERROR: null
KEGG: null
METACYC: null
BIGG: null
IMO1056: null
KEGG_PATHWAY: null
METACYC_PATHWAY: null
MODELSEED_PATHWAY: null
REFERENCES: null

832. Pseudomonas aeruginosa common antigen assembly||modified Lipid A|GlcNI-C2-C12:0-secondary-C12:0|GlcNI-C3-C10:0|GlcNII-C2prime-C12:0-secondary-C12:0|GlcNII-C3prime-C10:0|GlcNII-C1prime-AraN[p]
   Pseudomonas aeruginosa LPS - glycoform2||modified Lipid A|GlcNI-C2-C12:0-secondary-C12:0|GlcNI-C3-C10:0|GlcNII-C2prime-C12:0-secondary-C12:0|GlcNII-C3prime-C10:0|GlcNII-C1prime-AraN + Pseudomonas Common O Polysaccharide -> H2O + Pseudomonas aeruginosa O5 lipopolysaccharide||modified Lipid A|GlcNI-C2-C12:0-secondary-C12:0|GlcNI-C3-C10:0|GlcNII-C2prime-C12:0-secondary-C12:0|GlcNII-C3prime-C10:0|GlcNII-C1prime-AraN  (periplasm)
   Genes: waaL [PA4999]
   Note: PROTEIN_ASSOCIATION: WaaL
PROTEIN_CLASS: null
SOURCE: Curation
DGR: null
DGR_ERROR: null
KEGG: null
METACYC: null
BIGG: null
IMO1056: null
KEGG_PATHWAY: null
METACYC_PATHWAY: null
MODELSEED_PATHWAY: null
REFERENCES: null

833. Pseudomonas aeruginosa O5 antigen assdembly||modified Lipid A|GlcNI-C2-C12:0-secondary-C12:0|GlcNI-C3-C10:0|GlcNII-C2prime-C12:0-secondary-C12:0|GlcNII-C3prime-C10:0|GlcNII-C1prime-AraN[p]
   Pseudomonas aeruginosa LPS - glycoform2||modified Lipid A|GlcNI-C2-C12:0-secondary-C12:0|GlcNI-C3-C10:0|GlcNII-C2prime-C12:0-secondary-C12:0|GlcNII-C3prime-C10:0|GlcNII-C1prime-AraN + Pseudomonas aeruginosa LPS - O5 antigen polymer -> Pseudomonas aeruginosa LPS common antigen||modified Lipid A|GlcNI-C2-C12:0-secondary-C12:0|GlcNI-C3-C10:0|GlcNII-C2prime-C12:0-secondary-C12:0|GlcNII-C3prime-C10:0|GlcNII-C1prime-AraN  (periplasm)
   Genes: waaL [PA4999]
   Note: PROTEIN_ASSOCIATION: WaaL
PROTEIN_CLASS: null
SOURCE: Curation
DGR: null
DGR_ERROR: null
KEGG: R10141
METACYC: null
BIGG: null
IMO1056: null
KEGG_PATHWAY: null
METACYC_PATHWAY: null
MODELSEED_PATHWAY: null
REFERENCES: null

834. Lipid A GlcI C1 secondary L-Ara4N transferase
   Undecaprenyl phosphate alpha-L-Ara4N + Pseudomonas aeruginosa LPS - glycoform2||modified Lipid A|GlcNI-C2-C12:0-secondary-C12:0|GlcNI-C3-C10:0|GlcNII-C2prime-C12:0-secondary-C12:0|GlcNII-C3prime-C10:0|GlcNII-C1prime-AraN -> Undecaprenylphosphate + Pseudomonas aeruginosa LPS - glycoform2||modified Lipid A|GlcNI-C2-C12:0-secondary-C12:0|GlcNI-C3-C10:0|GlcNII-C2prime-C12:0-secondary-C12:0|GlcNII-C3prime-C10:0|GlcNI-C1-AraN GlcNII-C1prime-AraN  (periplasm)
   Genes: arnT [PA3556]
   Note: PROTEIN_ASSOCIATION: ArnT
PROTEIN_CLASS: 2.4.2.43
SOURCE: Curation
DGR: null
DGR_ERROR: null
KEGG: null
METACYC: null
BIGG: null
IMO1056: null
KEGG_PATHWAY: null
METACYC_PATHWAY: null
MODELSEED_PATHWAY: null
REFERENCES: null

835. Lipid A GlcII C1-prime L-Ara4N transferase
   Undecaprenyl phosphate alpha-L-Ara4N + Pseudomonas aeruginosa LPS - glycoform2||modified Lipid A|GlcNI-C2-C12:0-secondary-C12:0(2-OH)|GlcNI-C3-C10:0|GlcNII-C2prime-C12:0-secondary-C12:0(2-OH)|GlcNII-C3prime-C10:0|no AraN -> Undecaprenylphosphate + Pseudomonas aeruginosa LPS - glycoform2||modified Lipid A|GlcNI-C2-C12:0-secondary-C12:0(2-OH)|GlcNI-C3-C10:0|GlcNII-C2prime-C12:0-secondary-C12:0(2-OH)|GlcNII-C3prime-C10:0|GlcNII-C1prime-AraN  (periplasm)
   Genes: arnT [PA3556]
   Note: PROTEIN_ASSOCIATION: ArnT
PROTEIN_CLASS: 2.4.2.43
SOURCE: Curation
DGR: null
DGR_ERROR: null
KEGG: null
METACYC: null
BIGG: null
IMO1056: null
KEGG_PATHWAY: null
METACYC_PATHWAY: null
MODELSEED_PATHWAY: null
REFERENCES: null

836. Pseudomonas aeruginosa common antigen assembly||modified Lipid A|GlcNI-C2-C12:0-secondary-C12:0(2-OH)|GlcNI-C3-C10:0|GlcNII-C2prime-C12:0-secondary-C12:0(2-OH)|GlcNII-C3prime-C10:0|GlcNII-C1prime-AraN[p]
   Pseudomonas aeruginosa LPS - glycoform2||modified Lipid A|GlcNI-C2-C12:0-secondary-C12:0(2-OH)|GlcNI-C3-C10:0|GlcNII-C2prime-C12:0-secondary-C12:0(2-OH)|GlcNII-C3prime-C10:0|GlcNII-C1prime-AraN + Pseudomonas Common O Polysaccharide -> H2O + Pseudomonas aeruginosa O5 lipopolysaccharide||modified Lipid A|GlcNI-C2-C12:0-secondary-C12:0(2-OH)|GlcNI-C3-C10:0|GlcNII-C2prime-C12:0-secondary-C12:0(2-OH)|GlcNII-C3prime-C10:0|GlcNII-C1prime-AraN  (periplasm)
   Genes: waaL [PA4999]
   Note: PROTEIN_ASSOCIATION: WaaL
PROTEIN_CLASS: null
SOURCE: Curation
DGR: null
DGR_ERROR: null
KEGG: null
METACYC: null
BIGG: null
IMO1056: null
KEGG_PATHWAY: null
METACYC_PATHWAY: null
MODELSEED_PATHWAY: null
REFERENCES: null

837. Pseudomonas aeruginosa O5 antigen assdembly||modified Lipid A|GlcNI-C2-C12:0-secondary-C12:0(2-OH)|GlcNI-C3-C10:0|GlcNII-C2prime-C12:0-secondary-C12:0(2-OH)|GlcNII-C3prime-C10:0|GlcNII-C1prime-AraN[p]
   Pseudomonas aeruginosa LPS - glycoform2||modified Lipid A|GlcNI-C2-C12:0-secondary-C12:0(2-OH)|GlcNI-C3-C10:0|GlcNII-C2prime-C12:0-secondary-C12:0(2-OH)|GlcNII-C3prime-C10:0|GlcNII-C1prime-AraN + Pseudomonas aeruginosa LPS - O5 antigen polymer -> Pseudomonas aeruginosa LPS common antigen||modified Lipid A|GlcNI-C2-C12:0-secondary-C12:0(2-OH)|GlcNI-C3-C10:0|GlcNII-C2prime-C12:0-secondary-C12:0(2-OH)|GlcNII-C3prime-C10:0|GlcNII-C1prime-AraN  (periplasm)
   Genes: waaL [PA4999]
   Note: PROTEIN_ASSOCIATION: WaaL
PROTEIN_CLASS: null
SOURCE: Curation
DGR: null
DGR_ERROR: null
KEGG: R10141
METACYC: null
BIGG: null
IMO1056: null
KEGG_PATHWAY: null
METACYC_PATHWAY: null
MODELSEED_PATHWAY: null
REFERENCES: null

838. Lipid A GlcI C1 secondary L-Ara4N transferase
   Undecaprenyl phosphate alpha-L-Ara4N + Pseudomonas aeruginosa LPS - glycoform2||modified Lipid A|GlcNI-C2-C12:0-secondary-C12:0(2-OH)|GlcNI-C3-C10:0|GlcNII-C2prime-C12:0-secondary-C12:0(2-OH)|GlcNII-C3prime-C10:0|GlcNII-C1prime-AraN -> Undecaprenylphosphate + Pseudomonas aeruginosa LPS - glycoform2||modified Lipid A|GlcNI-C2-C12:0-secondary-C12:0(2-OH)|GlcNI-C3-C10:0|GlcNII-C2prime-C12:0-secondary-C12:0(2-OH)|GlcNII-C3prime-C10:0|GlcNI-C1-AraN GlcNII-C1prime-AraN  (periplasm)
   Genes: arnT [PA3556]
   Note: PROTEIN_ASSOCIATION: ArnT
PROTEIN_CLASS: 2.4.2.43
SOURCE: Curation
DGR: null
DGR_ERROR: null
KEGG: null
METACYC: null
BIGG: null
IMO1056: null
KEGG_PATHWAY: null
METACYC_PATHWAY: null
MODELSEED_PATHWAY: null
REFERENCES: null

Subsystem: Lipopolysaccharide biosynthesis